AGORA2 Bacillus thuringiensis serovar thuringiensis str T01001: NAD metabolism
Organism: Bacillus thuringiensis serovar thuringiensis str T01001
18 reactions and 23 genes.

- L-aspartate + H2O + O2 → Hydrogen peroxide + Ammonium + Oxaloacetate in the cytosol. L-aspartate oxidase (EC 1.4.3.16), encoded by g.2101.peg.5341.
- L-aspartate + O2 → Hydrogen peroxide + H+ + Iminoaspartate in the cytosol. L-aspartate oxidase (EC 1.4.3.16), encoded by 527025.3.6179.peg.
- Dihydroxyacetone phosphate + Iminoaspartate → 2 H2O + phosphate + quinolinate(2-) in the cytosol. quinolinate synthase (EC 4.1.99.-), encoded by 527025.3.6177.peg.
- 2 H+ + 5-Phospho-alpha-D-ribose 1-diphosphate + quinolinate(2-) → CO2 + Nicotinate D-ribonucleotide + Diphosphate in the cytosol. Nicotinate-Nucleotide Diphosphorylase (Carboxylating) (EC 2.4.2.19), encoded by 527025.3.6178.peg.
- ATP + H+ + Nicotinate D-ribonucleotide → Deamino-NAD+ + Diphosphate in the cytosol. Nicotinate-Nucleotide Adenylyltransferase (EC 2.7.7.1, 2.7.7.18), encoded by 527025.3.6105.peg.
- ATP + Deamino-NAD+ + Ammonium → AMP + H+ + NAD+ + Diphosphate in the cytosol. NAD synthase (nh3) (EC 6.3.1.5, 6.3.5.1), encoded by 527025.3.3598.peg.
- 5,6-Dimethylbenzimidazole + Nicotinate D-ribonucleotide → N1-(5-Phospho-alpha-D-ribosyl)-5,6-dimethylbenzimidazole + H+ + Nicotinate in the cytosol. Nicotinate-nucleotide dimethylbenzimidazole phosphoribosyltransferase (EC 2.4.2.21), no gene assigned.
- H+ + Nicotinate + 5-Phospho-alpha-D-ribose 1-diphosphate → Nicotinate D-ribonucleotide + Diphosphate in the cytosol. NAPRTase (EC 2.4.2.11), encoded by g.2101.peg.6147 or g.2101.peg.97.
- H2O + Nicotinate D-ribonucleotide → Nicotinate D-ribonucleoside + phosphate in the cytosol. Nicotinate D-Ribonucleotide Phosphohydrolase (EC 3.1.3.-, 3.1.3.5), encoded by g.2101.peg.4893 or g.2101.peg.5958.
- H+ + Nicotinate + alpha-D-Ribose 1-phosphate ⇌ Nicotinate D-ribonucleoside + phosphate in the cytosol. nucleotide phosphatase (EC 2.4.2.1), encoded by g.2101.peg.2316 or g.2101.peg.5912 or g.2101.peg.1709.
- H2O + NMN ⇌ Ammonium + Nicotinate D-ribonucleotide in the cytosol. Nicotinamide-D-Ribonucleotide Amidohydrolase (EC 3.5.1.42), encoded by g.2101.peg.4321 or g.2101.peg.3315.
- L-aspartate + FMN → Reduced FMN + H+ + Iminoaspartate in the cytosol. L-aspartate oxidase (EC 1.4.3.16), encoded by 527025.3.peg.6179.
- ATP + NAD+ → ADP + H+ + NADP+ in the cytosol. NAD Kinase (EC 2.7.1.23), encoded by g.2101.peg.6354 or g.2101.peg.2176.
- dTTP + NAD+ → dTDP + H+ + NADP+ in the cytosol. NAD kinase (dTTP) (EC 2.7.1.23), encoded by g.2101.peg.6354 or g.2101.peg.2176.
- ATP + H+ + NMN → NAD+ + Diphosphate in the cytosol. nicotinamide-nucleotide adenylyltransferase (EC 2.7.7.1, 2.7.7.18), encoded by g.2101.peg.5143 or g.2101.peg.5727.
- ADP + H+ + NMN → ATP + N-Ribosylnicotinamide in the cytosol. NMN phosphatase (EC 3.1.3.2), encoded by g.2101.peg.5775.
- phosphate + N-Ribosylnicotinamide ⇌ H+ + Nicotinamide + alpha-D-Ribose 1-phosphate in the cytosol. Purine-Nucleoside Phosphorylase (EC 2.4.2.-, 2.4.2.1), encoded by (g.2101.peg.2316 or g.2101.peg.1709 or g.2101.peg.5912) or g.2101.peg.5912.
- H2O + Nicotinamide → Nicotinate + Ammonium in the cytosol. nicotinamidase (EC 3.5.1.19), encoded by g.2101.peg.3438 or g.2101.peg.6304.

Genes: g.2101.peg.5341, 527025.3.6179.peg, 527025.3.peg.6179, g.2101.peg.6354, g.2101.peg.2176, 527025.3.3598.peg, g.2101.peg.6147, g.2101.peg.97, g.2101.peg.5143, g.2101.peg.5727, g.2101.peg.5775, g.2101.peg.3438, g.2101.peg.6304, 527025.3.6105.peg, 527025.3.6178.peg, g.2101.peg.2316, g.2101.peg.5912, g.2101.peg.1709, g.2101.peg.4893, g.2101.peg.5958, 527025.3.6177.peg, g.2101.peg.4321, g.2101.peg.3315